Path2Models BMID000000141778: Isoquinoline alkaloid biosynthesis
Organism: Desulfurobacterium thermolithotrophum (strain DSM 11699 / BSA)
2 reactions and 2 genes.
The model assigns no subsystems; reactions are grouped by the KEGG pathway of their KEGG reaction, so a group may be only a fragment of its pathway. Arrows are two-way because the pipeline did not curate directions.

- 2-oxoglutarate + L-tyrosine zwitterion ⇌ 3-(4-hydroxyphenyl)pyruvate + L-glutamate in the intracellular. L-tyrosine:2-oxoglutarate aminotransferase (EC 2.6.1.1, 2.6.1.5, 2.6.1.57, 2.6.1.9), encoded by Dester_1115 or Dester_0336.
- H(+) + H2O + dioxygen + L-tyrosine zwitterion ⇌ H(+) + NH4(+) + 3-(4-hydroxyphenyl)pyruvate + hydrogen peroxide in the intracellular. L-Tyrosine:oxygen oxidoreductase (deaminating) (EC 1.4.3.2), encoded by Dester_0336 or Dester_1115.